One subsystem of bg11-EX_photon_e:95.61-wt_30Context_Model (extrevaro/e-merlin), a genome-scale metabolic model of an organism or community that the file does not name: 1 reaction.
The model file names no subsystems; reactions are grouped by the subsystem or pathway that their identifiers have in BiGG, VMH, KEGG or MetaCyc, so a group may be only a fragment of its pathway.

Boundary reactions, cytosol, both ways: N1-(alpha-D-ribosyl)-5,6-dimethylbenzimidazole.

Subsystem: Intracellular source/sink